iPfu, Genome-scale metabolic model of Pyrococcus furiosus Strain DSM 3638 (zhanglab/GEM-iPfu): "Starch and sucrose metabolism"
Organism: an organism or community that the file does not name
9 reactions and 3 genes.

- Phosphate + Maltose → D-Glucose + D-Glucose 1-phosphate (G1P) in the cytosol. Maltodextrin phosphorylase (MalP) (EC 2.4.1.1), encoded by PF1535. PMID 16513741, 18087736, 19054743. "R01555 in KEGG used C00663 to represent D-Glucose 1-phosphate, the alpha style of C00103; here we used C00103 to represent D-Glucose 1-phosphate to keep consistent to the rest of the reaction. Additionally, constrained to monodirectional to fix loop; consistent with phsiological role of the enzyme (pmid:16513741)"
- H2O + beta-D-Glucoside ⇌ D-Glucose + ROH in the cytosol. D-Glucoside glucohydrolase (EC 3.2.1.21), encoded by PF0442.
- 4 Phosphate + Starch (n=4) → 4 D-Glucose 1-phosphate (G1P) + Amylose(n=4) in the cytosol. Alpha-glucan starch phosphorylase (GlgP) (EC 2.4.1.1), encoded by PF1535. PMID 18087736, 19054743. "Constrained to monodirectional to fix loop; consistent with physiological role of the enzyme in starch degradation"
- 4 Phosphate + Amylose(n=4) → H2O + 4 D-Glucose 1-phosphate (G1P) in the cytosol. Alpha-glucan amylose phosphorylase (GlgP) (EC 2.4.1.1), encoded by PF1535. PMID 16513741, 18087736, 19054743. "Alpha-glucan phosphorylase catalyzes the reversible cleavage of alpha-1-4-linked glucose polymers into alpha-D-glucose-1-phosphate; the real equation should be Amylose1 + Orthophosphate <=> Amylose2 + D-Glucose 1-phosphate, where the Amylose1 is (C6H10O5)n, Amylose2 is (C6H10O5)n-1. Here the formula of amylose is simplified as n=4. Constrained to monodirectional to fix loop; consistent with its physiological role (pmid:16513741)"
- H2O + Cellohexaose → D-Glucose + Cellopentaose in the cytosol. Cellohexaose glucohydrolase, Thermostable beta-1,4 bond endoglucanase (EglA), encoded by PF0854. PMID 9864341.
- H2O + Cellopentaose → D-Glucose + Cellotetraose in the cytosol. Cellopentaose glucohydrolase, Thermostable beta-1,4 bond endoglucanase (EglA), encoded by PF0854. PMID 9864341.
- H2O + Cellotetraose → D-Glucose + Cellotriose in the cytosol. Cellotetraose glucohydrolase, Thermostable beta-1,4 bond endoglucanase (EglA), encoded by PF0854. PMID 9864341.
- H2O + Cellotriose → D-Glucose + Cellobiose in the cytosol. Cellotriose glucohydrolase, Thermostable beta-1,4 bond endoglucanase (EglA), encoded by PF0854. PMID 9864341.
- H2O + Cellobiose → 2 D-Glucose in the cytosol. Cellobiose glucohydrolase, Thermostable beta-1,4 bond endoglucanase (EglA) or GH family 1 beta-glucosidase (BGL), encoded by PF0854. PMID 9864341, 25209501.

Genes: PF0854, PF1535, PF0442